One subsystem of Bordetella_SEED_model (BioSystemsUM/merlinv4_paper), a genome-scale metabolic model of an organism or community that the file does not name: 16 reactions and 21 genes.
The model file names no subsystems; reactions are grouped by the subsystem or pathway that their identifiers have in BiGG, VMH, KEGG or MetaCyc, so a group may be only a fragment of its pathway.

- H2O + N-Acetyl-L-aspartate <-> Acetate + L-Aspartate in the cytosol_0. N-Acetyl-L-aspartate amidohydrolase (EC 3.5.1.15), encoded by BP3506.
- H2O + ATP + L-Aspartate + L-Glutamine -> PPi + AMP + L-Glutamate + 2 H+ + L-Asparagine in the cytosol_0. L-aspartate:L-glutamine amido-ligase (AMP-forming) (EC 6.3.5.4), encoded by BP3146.
- 2 H2O + NAD + 1-Pyrroline-5-carboxylate <-> NADH + L-Glutamate + H+ in the cytosol_0. S 1 pyrroline 5 carboxylate NAD plus oxidoreductase (EC 1.5.1.12), encoded by BP0429 or BP2749.
- H2O + NAD + L-Glutamate <-> NADH + NH3 + 2-Oxoglutarate + H+ in the cytosol_0. L-Glutamate:NAD+ oxidoreductase (deaminating) (EC 1.4.1.2, 1.4.1.3, 1.4.1.4), encoded by BP1857.
- 2-Oxoglutarate + GABA <-> L-Glutamate + 4-Oxobutanoate in the cytosol_0. 4-Aminobutanoate:2-oxoglutarate aminotransferase (EC 2.6.1.19), encoded by BP1977 or BP2298.
- ATP + NH3 + L-Glutamate -> ADP + Phosphate + L-Glutamine + H+ in the cytosol_0. L-Glutamate:ammonia ligase (ADP-forming) (EC 6.3.1.2), encoded by BP1596.
- H2O + L-Glutamine -> NH3 + L-Glutamate in the cytosol_0. L-Glutamine amidohydrolase (EC 3.5.1.2, 3.5.1.38, 6.3.5.4), encoded by BP2700.
- H2O + NADP + L-Glutamate <-> NADPH + NH3 + 2-Oxoglutarate + H+ in the cytosol_0. L-Glutamate:NADP+ oxidoreductase (deaminating) (EC 1.4.1.3, 1.4.1.4), encoded by BP0368 or BP1857.
- 2-Oxoglutarate + L-Aspartate <-> L-Glutamate + Oxaloacetate in the cytosol_0. L-Aspartate:2-oxoglutarate aminotransferase (EC 2.6.1.1), encoded by BP1185 or BP3870 or BP2599.
- L-Glutamate + H+ -> CO2 + GABA in the cytosol_0. L glutamate 1 carboxy lyase 4 aminobutanoate forming (EC 4.1.1.15), encoded by BP0190.
- NADP + 2 L-Glutamate <-> NADPH + 2-Oxoglutarate + L-Glutamine + H+ in the cytosol_0. L-Glutamate:NADP+ oxidoreductase (transaminating) (EC 1.4.1.13), encoded by (BP3753 or BP2926) and BP3754.
- H2O + NADP + 4-Oxobutanoate -> NADPH + Succinate + 2 H+ in the cytosol_0. Succinate-semialdehyde:NADP+ oxidoreductase (EC 1.2.1.16, 1.2.1.79), encoded by BP3253.
- H2O + NAD + 4-Oxobutanoate -> NADH + Succinate + 2 H+ in the cytosol_0. Succinate-semialdehyde:NAD+ oxidoreductase (EC 1.2.1.16, 1.2.1.24), encoded by BP3253.
- ATP + L-Aspartate + Citrulline <-> PPi + AMP + 2 H+ + L-Argininosuccinate in the cytosol_0. L-Citrulline:L-aspartate ligase (AMP-forming) (EC 6.3.4.5), encoded by BP3537.
- L-Argininosuccinate <-> L-Arginine + Fumarate in the cytosol_0. 2 Nomega L argininosuccinate arginine lyase fumarate forming (EC 4.3.2.1), encoded by BP2702.
- H2O + 2 ATP + CO2 + NH3 <-> 2 ADP + Phosphate + 3 H+ + Carbamoylphosphate in the cytosol_0. Carbon dioxide ammonia ligase ADP forming carbamate phosphorylating (EC 6.3.4.16, 6.3.4.16-), encoded by BP2389.

Genes: BP3253, BP3146, BP2702, BP3506, BP0429, BP2749, BP1857, BP1977, BP2298, BP1596, BP2389, BP2700, BP0368, BP1185, BP3870, BP2599, BP0190, BP3537, BP3753, BP2926, BP3754

Subsystem: Alanine, aspartate and glutamate metabolism